C_acetobutylicum (DriesClose/Validation-PaRMMoSaHN): L-arginine degradation VIII (arginine oxidase pathway)
Organism: an organism or community that the file does not name
3 reactions and 3 genes.

- H+ + 2-Oxo-5-guanidinopentanoate -> CO2 + 4-Guanidinobutanal in the cytosol. 2-oxo-5-Guanidinopentanoate carboxy-lyase (EC 4.1.1.75), encoded by BCPNCO_16165 or BCPNCO_18665. KEGG R03178; MetaNetX MNXR102132.
- H2O + NAD + 4-Guanidinobutanal <-> 2 H+ + NADH + 4-Guanidinobutanoate in the cytosol. 4-Guanidinobutanal:NAD+ 1-oxidoreductase (EC 1.2.1.54), encoded by BCPNCO_18690. KEGG R03177; MetaNetX MNXR100083.
- H2O + 4-Guanidinobutanoate -> Urea + GABA in the cytosol. 4-Guanidinobutanoate amidinohydrolase (EC 3.5.3.7), no gene assigned. KEGG R01990; MetaNetX MNXR100467.